bin31.mdl (vicru93/Community-scale-metabolic-modelling-in-AD): genome-scale metabolic model of an organism or community that the file does not name
File bin31.mdl.xml in the GitHub repository vicru93/Community-scale-metabolic-modelling-in-AD.

The model has 883 reactions, 884 metabolites and 971 genes. Metabolites by compartment: cytosol 815, extracellular space 69.
The model file names no subsystems; reactions are grouped by the subsystem or pathway that their identifiers have in BiGG, VMH, KEGG or MetaCyc, so a group may be only a fragment of its pathway.

Subsystems (reactions, genes):
- Reactions with no subsystem: 97, 257
- Exchange and demand reactions: 71, 0
- Purine metabolism: 56, 61
- Pyrimidine metabolism: 53, 57
- Fatty acid biosynthesis: 35, 39
- Glycerophospholipid metabolism: 31, 18
- Transport: 27, 36
- Arginine and proline metabolism: 20, 24
- Glycine, serine and threonine metabolism: 19, 30
- Porphyrin and chlorophyll metabolism: 19, 5
- Galactose metabolism: 17, 50
- Transport, extracellular: 16, 21
- Glycolysis / Gluconeogenesis: 15, 33
- Histidine metabolism: 15, 23
- Alanine, aspartate and glutamate metabolism: 15, 40
- Nicotinate and nicotinamide metabolism: 15, 25
- Transport, Inner Membrane: 14, 9
- Cysteine and methionine metabolism: 14, 15
- Valine, leucine and isoleucine biosynthesis: 13, 14
- Folate biosynthesis: 12, 15
- Pentose and glucuronate interconversions: 12, 17
- Terpenoid backbone biosynthesis: 12, 12
- Lipopolysaccharide biosynthesis: 12, 26
- One carbon pool by folate: 10, 12
- Phenylalanine, tyrosine and tryptophan biosynthesis: 10, 18
- Lysine biosynthesis: 10, 11
- Amino sugar and nucleotide sugar metabolism: 9, 8
- Ubiquinone and other terpenoid-quinone biosynthesis: 9, 2
- Peptidoglycan biosynthesis: 8, 11
- Alternate Carbon Metabolism: 8, 39
- Pentose phosphate pathway: 8, 18
- Cofactor and Prosthetic Group Biosynthesis: 8, 2
- Murein Recycling: 7, 8
- Fatty acid elongation: 7, 1
- Cell Envelope Biosynthesis: 7, 10
- Transport, Outer Membrane Porin: 7, 5
- biotin biosynthesis I: 7, 19
- Starch and sucrose metabolism: 6, 31
- Vitamin B6 metabolism: 6, 10
- Propanoate metabolism: 6, 12
- Valine, leucine and isoleucine degradation: 6, 9
- Streptomycin biosynthesis: 5, 12
- Pantothenate and CoA biosynthesis: 5, 7
- superpathway of chorismate metabolism: 4, 3
- Methane metabolism: 4, 4
- Fructose and mannose metabolism: 4, 13
- Pyruvate metabolism: 4, 9
- Lysine degradation: 4, 10
- Oxidative Phosphorylation: 3, 6
- Glycerolipid metabolism: 3, 5
- Citrate cycle (TCA cycle): 3, 12
- Carbon fixation in photosynthetic organisms: 3, 6
- D-Glutamine and D-glutamate metabolism: 3, 8
- Glutathione metabolism: 3, 7
- Thiamine metabolism: 3, 6
- Inorganic Ion Transport and Metabolism: 3, 1
- Transport, Mitochondrial: 3, 0
- Amino Acid Metabolism: 2, 3
- Purine and Pyrimidine Biosynthesis: 2, 4
- Phenylalanine metabolism: 2, 3
- Riboflavin metabolism: 2, 1
- Lipoic acid metabolism: 2, 2
- Murein Biosynthesis: 2, 4
- Biotin metabolism: 2, 1
- Butanoate metabolism: 2, 12
- Nitrogen metabolism: 2, 2
- Citric Acid Cycle: 2, 4
- Glyoxylate and dicarboxylate metabolism: 2, 4
- Tryptophan metabolism: 2, 2
- Fatty acid activation: 2, 8
- D-Alanine metabolism: 2, 9
- aerobic respiration I (cytochrome c): 2, 8
- long-chain fatty acid activation: 2, 8
- Nucleotide Salvage Pathway: 2, 2
- molybdenum cofactor biosynthesis: 2, 4
- superpathway of (Kdo)2-lipid A biosynthesis: 1, 2
- Taurine and hypotaurine metabolism: 1, 2
- Fatty Acid Degradation: 1, 1
- Selenoamino acid metabolism: 1, 2
- Peptidoglycan Metabolism: 1, 2
- superoxide radicals degradation: 1, 4
- rubber biosynthesis: 1, 2
- Cysteine Metabolism: 1, 2
- Methionine Metabolism: 1, 2
- superpathway of methylglyoxal degradation: 1, 2
- Sulfur metabolism: 1, 2
- hydrogen oxidation III (anaerobic, NADP): 1, 2
- Selenocompound metabolism: 1, 2
- Carbon fixation pathways in prokaryotes: 1, 4
- trehalose biosynthesis I: 1, 1
- Nucleotide Metabolism: 1, 2
- beta-Alanine metabolism: 1, 2
- Aminobenzoate degradation: 1, 4
- superpathway of histidine, purine, and pyrimidine biosynthesis: 1, 2
- 9-decynoate biosynthesis: 1, 6
- muropeptide degradation: 1, 2
- sedoheptulose bisphosphate bypass: 1, 2
- Sphingolipid metabolism: 1, 2
- thiazole biosynthesis II (aerobic bacteria): 1, 2
- S-methyl-5'-thioadenosine degradation III: 1, 1
- superpathway of branched chain amino acid biosynthesis: 1, 2
- bis(tungstenpterin) cofactor biosynthesis: 1, 2
- ATP biosynthesis: 1, 12
- methylerythritol phosphate pathway I: 1, 2
- UDP-N-acetyl-beta-L-fucosamine biosynthesis: 1, 4
- Entner-Doudoroff pathway III (semi-phosphorylative): 1, 2
- thioredoxin pathway: 1, 2
- glycogen degradation I: 1, 2
- thiazole component of thiamine diphosphate biosynthesis I: 1, 1
- Transport, Endoplasmic Reticular: 1, 0
- aminopropanol phosphate biosynthesis II: 1, 0
- L-lysine degradation VII: 1, 0
- L-lysine biosynthesis I: 1, 0
- Teichoic acid biosynthesis: 1, 0
- superpathway of phospholipid biosynthesis I (bacteria): 1, 0
- ophiobolin F biosynthesis: 1, 0

Biomass reaction GramNegativeBiomass: 0.0121667 DNA + 0.544167 Protein + 0.191167 mRNA + 0.00160004 CoA + 0.00160004 ACP + 0.00160004 NAD + 0.00160004 NADP + 0.00160004 K+ + 0.00160004 Mg + 0.00160004 fe3 + 0.00160004 Ca2+ + 0.00160004 Cl- + 0.00160004 Co2+ + 0.00160004 Cu2+ + 0.00160004 FAD + 0.00160004 Fe2+ + 0.00160004 Mn2+ + 0.00160004 Sulfate + 0.00160004 Zn2+ + 0.00160004 Pyridoxal phosphate + 0.00160004 Riboflavin + 0.00160004 S-Adenosyl-L-methionine + 0.00160004 10-Formyltetrahydrofolate + 0.00160004 Tetrahydrofolate + 0.00160004 5-Methyltetrahydrofolate + 0.00160004 GSH + 0.00160004 Heme + 0.00160004 Siroheme + 0.00160004 Spermidine + 0.00160004 Putrescine + 0.00160004 TPP + 0.00160004 Ubiquinone-8 + 0.00160004 2-Demethylmenaquinone 8 + 0.00160004 Menaquinone 8 + 0.00160004 Calomide + 0.0248035 Stearoylcardiolipin (B. subtilis) + 0.0248035 Phosphatidylglycerol dioctadecanoyl + 0.0248035 phosphatidylethanolamine dioctadecanoyl + 0.0320793 Lauroyl-KDO2-lipid IV(A) + 0.0320793 Bactoprenyl diphosphate + 0.0320793 Peptidoglycan polymer (n subunits) + 40 ATP + 40 H2O => 0.00160004 apo-ACP + 39.9984 Phosphate + 0.00160004 Dimethylbenzimidazole + 0.00160004 Cobinamide + 0.0320793 Peptidoglycan polymer (n-1 subunits) + 40 ADP + 40 H+ + Biomass